Base excision repair - Salmonella enterica subsp. enterica serovar Typhimurium 138736
KEGG pathway seni03410
Organism: Salmonella enterica subsp. enterica serovar Typhimurium 138736 (Prokaryotes > Bacteria > Enterobacteria > Salmonella)
Projected from a reference pathway through KEGG orthologs, so not all of it need apply to this organism.
Class: Genetic Information Processing > Replication and repair

## Genes
  CY43_07395: endonuclease III [K10773; EC 3.2.2.-, 4.2.99.18]
  CY43_14100: uracil-DNA glycosylase [K03648; EC 3.2.2.27]
  CY43_16210: adenine glycosylase [K03575; EC 3.2.2.31]
  CY43_19335: formamidopyrimidine-DNA glycosylase [K10563; EC 3.2.2.23, 4.2.99.18]
  CY43_03930: endonuclease VIII [K05522; EC 3.2.2.-, 4.2.99.18]
  CY43_11450: 3-methyladenine DNA glycosylase [K01247; EC 3.2.2.21]
  CY43_18910: 3-methyladenine DNA glycosylase [K01246; EC 3.2.2.20]
  CY43_16745: formamidopyrimidine-DNA glycosylase [K03649; EC 3.2.2.28]
  CY43_06630: hypothetical protein [K01142; EC 3.1.11.2]
  CY43_11840: endonuclease IV [K01151; EC 3.1.21.2]
  CY43_20915: DNA polymerase I [K02335; EC 2.7.7.7]
  CY43_15860: ssDNA exonuclease RecJ [K07462; EC 3.1.-.-]
  ligA (CY43_12985): NAD-dependent DNA ligase LigA [K01972; EC 6.5.1.2]
  ligB (CY43_19400): NAD-dependent DNA ligase LigB [K01972; EC 6.5.1.2]
